Biosynthesis of nucleotide sugars - Faecalibacter bovis
KEGG pathway fbo01250
Organism: Faecalibacter bovis (Prokaryotes > Bacteria > Bacteroidota > Faecalibacter)
The steps and any description are KEGG's general ones. This genome's genes are matched to them by orthology.
Class: Pathway map

CMP-KDO biosynthesis, ribulose-5P => CMP-KDO (module M00063, complete in this genome)
1. D-Ribulose 5-phosphate => D-Arabinose 5-phosphate. D-Arabinose 5-phosphate <=> D-Ribulose 5-phosphate (R01530, EC 5.3.1.13). Catalysed by arabinose-5-phosphate isomerase: J9309_02955.
2. D-Arabinose 5-phosphate => 3-Deoxy-D-manno-octulosonate 8-phosphate. 3-Deoxy-D-manno-octulosonate 8-phosphate + Orthophosphate <=> Phosphoenolpyruvate + D-Arabinose 5-phosphate + H2O (R03254, EC 2.5.1.55). Catalysed by 2-dehydro-3-deoxyphosphooctonate aldolase (KDO 8-P synthase): kdsA (J9309_02180).
3. 3-Deoxy-D-manno-octulosonate 8-phosphate => 3-Deoxy-D-manno-octulosonate. 3-Deoxy-D-manno-octulosonate 8-phosphate + H2O <=> 3-Deoxy-D-manno-octulosonate + Orthophosphate (R03350, EC 3.1.3.45). Catalysed by 3-deoxy-D-manno-octulosonate 8-phosphate phosphatase (KDO 8-P phosphatase): J9309_06445.
4. 3-Deoxy-D-manno-octulosonate => CMP-3-deoxy-D-manno-octulosonate. CTP + 3-Deoxy-D-manno-octulosonate <=> Diphosphate + CMP-3-deoxy-D-manno-octulosonate (R03351, EC 2.7.7.38). Catalysed by 3-deoxy-manno-octulosonate cytidylyltransferase (CMP-KDO synthetase): kdsB (J9309_02745).

dTDP-L-Rha biosynthesis, Glc-1P => dTDP-L-Rha (module M00793, complete in this genome)
1. D-Glucose 1-phosphate => dTDP-glucose. dTTP + D-Glucose 1-phosphate <=> Diphosphate + dTDP-glucose (R02328, EC 2.7.7.24). Catalysed by glucose-1-phosphate thymidylyltransferase: J9309_04575, rfbA (J9309_06920).
2. dTDP-glucose => dTDP-4-oxo-6-deoxy-D-glucose. dTDP-glucose <=> dTDP-4-oxo-6-deoxy-D-glucose + H2O (R06513, EC 4.2.1.46). Catalysed by dTDP-glucose 4,6-dehydratase: rfbB (J9309_06915).
3. dTDP-4-oxo-6-deoxy-D-glucose <=> dTDP-4-dehydro-beta-L-rhamnose (R06514, EC 5.1.3.13). Catalysed by dTDP-4-dehydrorhamnose 3,5-epimerase: rfbC (J9309_04465).
4. dTDP-4-dehydro-beta-L-rhamnose => dTDP-L-rhamnose. dTDP-L-rhamnose + NADP+ <=> dTDP-4-dehydro-beta-L-rhamnose + NADPH + H+ (R02777, EC 1.1.1.133). Catalysed by dTDP-4-dehydrorhamnose reductase: rfbD (J9309_04460).

GDP-Man biosynthesis, Fru-6P => GDP-Man (module M01000, complete in this genome)
1. D-Fructose 6-phosphate <=> D-Mannose 6-phosphate. D-Mannose 6-phosphate <=> D-Fructose 6-phosphate (R00772, EC 5.3.1.8). Catalysed by mannose-6-phosphate isomerase: J9309_05245.
2. D-Mannose 6-phosphate <=> D-Mannose 1-phosphate (R01818, EC 5.4.2.8). Catalysed by phosphomannomutase: glmM (J9309_07180).
3. D-Mannose 1-phosphate => GDP-mannose. GTP + D-Mannose 1-phosphate <=> Diphosphate + GDP-mannose (R00885, EC 2.7.7.13). Catalysed by mannose-1-phosphate guanylyltransferase: J9309_04760, J9309_06490.

UDP-GlcA/GalA biosynthesis, UDP-Glc => UDP-GlcA => UDP-GalA (module M00999, complete in this genome)
1. UDP-glucose => UDP-glucuronate. UDP-glucose + H2O + 2 NAD+ <=> UDP-glucuronate + 2 NADH + 2 H+ (R00286, EC 1.1.1.22). Catalysed by UDPglucose 6-dehydrogenase: J9309_04740.
2. UDP-glucuronate <=> UDP-D-galacturonate (R01385, EC 5.1.3.6). Catalysed by UDP-glucuronate 4-epimerase: J9309_04750.

UDP-MurNAc biosynthesis, Fru-6P => UDP-MurNAc (module M00995, partly present)
1. D-Fructose 6-phosphate => D-Glucosamine 6-phosphate. L-Glutamine + D-Fructose 6-phosphate <=> L-Glutamate + D-Glucosamine 6-phosphate (R00768, EC 2.6.1.16). Catalysed by glutamine---fructose-6-phosphate transaminase (isomerizing): glmS (J9309_05155).
2. D-Glucosamine 6-phosphate => alpha-D-Glucosamine 1-phosphate. Reaction R02060. No gene is listed for this step.
3. alpha-D-Glucosamine 1-phosphate => N-Acetyl-alpha-D-glucosamine 1-phosphate. Reaction R05332. No gene is listed for this step.
4. N-Acetyl-alpha-D-glucosamine 1-phosphate => UDP-N-acetyl-alpha-D-glucosamine. Reaction R00416. No gene is listed for this step.
5. UDP-N-acetyl-alpha-D-glucosamine => UDP-N-acetyl-3-(1-carboxyvinyl)-D-glucosamine. Phosphoenolpyruvate + UDP-N-acetyl-alpha-D-glucosamine <=> UDP-N-acetyl-3-(1-carboxyvinyl)-D-glucosamine + Orthophosphate (R00660, EC 2.5.1.7). Catalysed by UDP-N-acetylglucosamine 1-carboxyvinyltransferase: murA (J9309_13255).
6. UDP-N-acetyl-3-(1-carboxyvinyl)-D-glucosamine => UDP-N-acetylmuramate. UDP-N-acetylmuramate + NAD+ <=> UDP-N-acetyl-3-(1-carboxyvinyl)-D-glucosamine + NADH + H+ (R03191, EC 1.3.1.98). Catalysed by UDP-N-acetylmuramate dehydrogenase: murB (J9309_10005). Alternatively: UDP-N-acetylmuramate + NADP+ <=> UDP-N-acetyl-3-(1-carboxyvinyl)-D-glucosamine + NADPH + H+ (R03192, EC 1.3.1.98). Catalysed by UDP-N-acetylmuramate dehydrogenase: murB.

UDP-ManNAc3NAcA biosynthesis, UDP-GlcNAc => UDP-ManNAc3NAcA (module M01035, partly present)
1. UDP-N-acetyl-alpha-D-glucosamine => UDP-N-acetyl-2-amino-2-deoxy-D-glucuronate. UDP-N-acetyl-alpha-D-glucosamine + 2 NAD+ + H2O <=> UDP-N-acetyl-2-amino-2-deoxy-D-glucuronate + 2 NADH + 2 H+ (R00421, EC 1.1.1.136). Catalysed by UDP-N-acetyl-D-glucosamine/UDP-N-acetyl-D-galactosamine dehydrogenase: J9309_04745.
2. UDP-N-acetyl-2-amino-2-deoxy-D-glucuronate => UDP-2-acetamido-2-deoxy-alpha-D-ribo-hex-3-uluronate. UDP-N-acetyl-2-amino-2-deoxy-D-glucuronate + NAD+ <=> UDP-2-acetamido-2-deoxy-alpha-D-ribo-hex-3-uluronate + NADH + H+ (R10140, EC 1.1.1.335). Catalysed by UDP-N-acetyl-2-amino-2-deoxyglucuronate dehydrogenase: J9309_04135.
3. UDP-2-acetamido-2-deoxy-alpha-D-ribo-hex-3-uluronate => UDP-2-acetamido-3-amino-2,3-dideoxy-alpha-D-glucuronate. UDP-2-acetamido-2-deoxy-alpha-D-ribo-hex-3-uluronate + L-Glutamate <=> UDP-2-acetamido-3-amino-2,3-dideoxy-alpha-D-glucuronate + 2-Oxoglutarate (R10141, EC 2.6.1.98). Catalysed by UDP-2-acetamido-2-deoxy-ribo-hexuluronate aminotransferase: J9309_01970.
4. UDP-2-acetamido-3-amino-2,3-dideoxy-alpha-D-glucuronate => UDP-2,3-diacetamido-2,3-dideoxy-alpha-D-glucuronate. Reaction R10100. No gene is listed for this step.
5. UDP-2,3-diacetamido-2,3-dideoxy-alpha-D-glucuronate => UDP-2,3-diacetamido-2,3-dideoxy-alpha-D-mannuronate. Reaction R09600. No gene is listed for this step.

Further reactions
- UDP-N-acetyl-D-galactosamine => UDP-N-acetyl-D-galactosaminuronic acid. UDP-N-acetyl-D-galactosamine + 2 NAD+ + H2O <=> UDP-N-acetyl-D-galactosaminuronic acid + 2 NADH + 2 H+ (R06894, EC 1.1.1.-). Catalysed by UDP-N-acetyl-D-glucosamine/UDP-N-acetyl-D-galactosamine dehydrogenase: J9309_04745.
- 1,6-Anhydro-N-acetyl-beta-muramate => N-Acetylmuramic acid 6-phosphate. ATP + 1,6-Anhydro-N-acetyl-beta-muramate + H2O <=> ADP + N-Acetylmuramic acid 6-phosphate (R12755, EC 2.7.1.170). Catalysed by anhydro-N-acetylmuramic acid kinase: J9309_03250.
- alpha-D-Glucose 6-phosphate => D-Glucose 1-phosphate. D-Glucose 1-phosphate <=> alpha-D-Glucose 6-phosphate (R00959, EC 5.4.2.2). Catalysed by phosphoglucomutase: J9309_07225.
- UDP-N-acetyl-alpha-D-glucosamine <=> UDP-N-acetyl-D-mannosamine (R00420, EC 5.1.3.14). Catalysed by UDP-N-acetylglucosamine 2-epimerase (non-hydrolysing): wecB (J9309_05035).
- UDP-glucose <=> UDP-alpha-D-galactose (R00291, EC 5.1.3.2). Catalysed by UDP-glucose 4-epimerase: galE (J9309_01965).
- alpha-D-Glucose 6-phosphate <=> D-Fructose 6-phosphate (R13199, EC 5.3.1.9). Catalysed by glucose-6-phosphate isomerase: pgi (J9309_04615).

Modules complete in this genome
- CMP-KDO biosynthesis, ribulose-5P => CMP-KDO (M00063)
- dTDP-L-Rha biosynthesis, Glc-1P => dTDP-L-Rha (M00793)
- UDP-GlcA/GalA biosynthesis, UDP-Glc => UDP-GlcA => UDP-GalA (M00999)
- GDP-Man biosynthesis, Fru-6P => GDP-Man (M01000)
